Geobacter metallireducens GS-15_GCF_000012925.1.seed (wupeng1998/PEAR): Fatty acid elongation
Organism: Geobacter metallireducens
14 reactions and 18 genes.
The model file names no subsystems; reactions are grouped by the subsystem or pathway that their identifiers have in BiGG, VMH, KEGG or MetaCyc, so a group may be only a fragment of its pathway.

- Acetyl-CoA + Hexanoyl-CoA <-> CoA + 3-Oxooctanoyl-CoA in the cytosol. Hexanoyl-CoA:acetyl-CoA C-acyltransferase (EC 2.3.1.16), encoded by WP_238378916.1 or WP_004513384.1 or WP_004514591.1 or WP_011366024.1 or WP_011365953.1 or WP_004514045.1.
- (S)-Hydroxydecanoyl-CoA <-> H2O + (2E)-Decenoyl-CoA in the cytosol. (S)-Hydroxydecanoyl-CoA hydro-lyase (EC 4.2.1.17, 4.2.1.74), encoded by WP_148206080.1 or WP_004514046.1 or WP_004512507.1 or WP_011365963.1 or WP_238378998.1 or WP_011365968.1 or WP_011365960.1.
- (S)-3-Hydroxydodecanoyl-CoA <-> H2O + (2E)-Dodecenoyl-CoA in the cytosol. (S)-3-Hydroxydodecanoyl-CoA hydro-lyase (EC 4.2.1.17, 4.2.1.74), encoded by WP_148206080.1 or WP_004514046.1 or WP_004512507.1 or WP_011365963.1 or WP_238378998.1 or WP_011365968.1 or WP_011365960.1.
- (S)-3-Hydroxyhexadecanoyl-CoA <-> H2O + (2E)-Hexadecenoyl-CoA in the cytosol. (S)-3-Hydroxyhexadecanoyl-CoA hydro-lyase (EC 4.2.1.17, 4.2.1.74), encoded by WP_148206080.1 or WP_004514046.1 or WP_004512507.1 or WP_011365963.1 or WP_238378998.1 or WP_011365968.1 or WP_011365960.1.
- Acetyl-CoA + Octanoyl-CoA <-> CoA + 3-Oxodecanoyl-CoA in the cytosol. Octanoyl-CoA:acetyl-CoA C-acyltransferase (EC 2.3.1.16), encoded by WP_238378916.1 or WP_004513384.1 or WP_004514591.1 or WP_011366024.1 or WP_011365953.1 or WP_004514045.1 or WP_238378916.1 or WP_004513384.1 or WP_004514591.1 or WP_011366024.1 or WP_011365953.1 or WP_004514045.1.
- Acetyl-CoA + Myristoyl-CoA <-> CoA + 3-Oxopalmitoyl-CoA in the cytosol. myristoyl-CoA:acetylCoA C-myristoyltransferase (EC 2.3.1.155, 2.3.1.16), encoded by WP_238378916.1 or WP_004513384.1 or WP_004514591.1 or WP_011366024.1 or WP_011365953.1 or WP_004514045.1.
- (S)-Hydroxyoctanoyl-CoA <-> H2O + (2E)-Octenoyl-CoA in the cytosol. (S)-Hydroxyoctanoyl-CoA hydro-lyase (EC 4.2.1.17, 4.2.1.74), encoded by WP_148206080.1 or WP_004514046.1 or WP_004512507.1 or WP_011365963.1 or WP_238378998.1 or WP_011365968.1 or WP_011365960.1.
- Acetyl-CoA + Decanoyl-CoA <-> CoA + 3-Oxododecanoyl-CoA in the cytosol. Decanoyl-CoA:acetyl-CoA C-acyltransferase (EC 2.3.1.16), encoded by WP_238378916.1 or WP_004513384.1 or WP_004514591.1 or WP_011366024.1 or WP_011365953.1 or WP_004514045.1 or WP_238378916.1 or WP_004513384.1 or WP_004514591.1 or WP_011366024.1 or WP_011365953.1 or WP_004514045.1.
- NAD + (S)-Hydroxyhexanoyl-CoA <-> NADH + H+ + 3-Oxohexanoyl-CoA in the cytosol. (S)-Hydroxyhexanoyl-CoA:NAD+ oxidoreductase (EC 1.1.1.211, 1.1.1.35), encoded by WP_011365952.1 or WP_011365959.1 or WP_081431814.1.
- Acetyl-CoA + Butyryl-CoA <-> CoA + 3-Oxohexanoyl-CoA in the cytosol. butanoyl-CoA:acetyl-CoA C-butanoyltransferase (EC 2.3.1.16, 2.3.1.9), encoded by WP_238378916.1 or WP_004513384.1 or WP_004514591.1 or WP_011366024.1 or WP_011365953.1 or WP_004514045.1 or WP_238378916.1 or WP_004513384.1 or WP_004514591.1 or WP_004512526.1 or WP_011366024.1 or WP_011365953.1 or WP_004514045.1.
- H2O + Palmitoyl-CoA -> CoA + H+ + Palmitate in the cytosol. Palmitoyl-CoA hydrolase (EC 3.1.2.2, 3.1.2.22), encoded by WP_011365993.1.
- (S)-3-Hydroxytetradecanoyl-CoA <-> H2O + (2E)-Tetradecenoyl-CoA in the cytosol. (S)-3-Hydroxytetradecanoyl-CoA hydro-lyase (EC 4.2.1.17, 4.2.1.74), encoded by WP_148206080.1 or WP_004514046.1 or WP_004512507.1 or WP_011365963.1 or WP_238378998.1 or WP_011365968.1 or WP_011365960.1.
- (S)-Hydroxyhexanoyl-CoA <-> H2O + (2E)-Hexenoyl-CoA in the cytosol. (S)-Hydroxyhexanoyl-CoA hydro-lyase (EC 4.2.1.-, 4.2.1.17, 4.2.1.74), encoded by WP_148206080.1 or WP_004514046.1 or WP_004512507.1 or WP_011365963.1 or WP_238378998.1 or WP_011365968.1 or WP_011365960.1.
- Acetyl-CoA + Lauroyl-CoA <-> CoA + 3-Oxotetradecanoyl-CoA in the cytosol. Lauroyl-CoA:acetyl-CoA C-acyltransferase (EC 2.3.1.16), encoded by WP_238378916.1 or WP_004513384.1 or WP_004514591.1 or WP_011366024.1 or WP_011365953.1 or WP_004514045.1 or WP_238378916.1 or WP_004513384.1 or WP_004514591.1 or WP_011366024.1 or WP_011365953.1 or WP_004514045.1.